EMBL GEMs Succinatimonas hippei YIT 12066: Glycolysis / Gluconeogenesis
Organism: Succinatimonas hippei YIT 12066
17 reactions and 23 genes.
The model file names no subsystems; reactions are grouped by the subsystem or pathway that their identifiers have in BiGG, VMH, KEGG or MetaCyc, so a group may be only a fragment of its pathway.

1. Enolase (ENO), EC 4.2.1.11
   D-Glycerate 2-phosphate <=> H2O + Phosphoenolpyruvate  (cytosol)
   Genes: eno

2. Pyruvate kinase (PYK), EC 2.7.1.40
   ADP + H+ + Phosphoenolpyruvate => ATP + Pyruvate  (cytosol)
   Genes: fabF or pyk or pykF

3. Hexokinase (D-glucose:ATP) (HEX1), EC 2.7.1.2
   ATP + D-Glucose => ADP + D-Glucose 6-phosphate + H+  (cytosol)
   Genes: WP_009143371.1

4. Glucose-6-phosphate isomerase (PGI), EC 5.3.1.9
   D-Glucose 6-phosphate <=> D-Fructose 6-phosphate  (cytosol)
   Genes: pgi

5. Phosphofructokinase (PFK), EC 2.7.1.11
   ATP + D-Fructose 6-phosphate => ADP + D-Fructose 1,6-bisphosphate + H+  (cytosol)
   Genes: pfkA

6. Fructose-bisphosphate aldolase (FBA), EC 4.1.2.13
   D-Fructose 1,6-bisphosphate <=> Dihydroxyacetone phosphate + Glyceraldehyde 3-phosphate  (cytosol)
   Genes: dusA or fbaA

7. Triose-phosphate isomerase (TPI), EC 5.3.1.1
   Dihydroxyacetone phosphate <=> Glyceraldehyde 3-phosphate  (cytosol)
   Genes: tpiA

8. Glyceraldehyde-3-phosphate dehydrogenase (GAPD), EC 1.2.1.59
   Glyceraldehyde 3-phosphate + NAD+ + Phosphate <=> 3-Phospho-D-glyceroyl phosphate + H+ + NADH  (cytosol)
   Genes: gap

9. Phosphoglycerate kinase (PGK), EC 2.7.2.3
   3-Phospho-D-glycerate + ATP <=> 3-Phospho-D-glyceroyl phosphate + ADP  (cytosol)
   Genes: HMPREF9444_RS09140

10. Fructose-bisphosphatase (FBP), EC 3.1.3.11
   D-Fructose 1,6-bisphosphate + H2O => D-Fructose 6-phosphate + Phosphate  (cytosol)
   Genes: WP_009143704.1 or HMPREF9444_RS08530

11. Phosphoglycerate mutase (PGM), EC 5.4.2.12
   D-Glycerate 2-phosphate <=> 3-Phospho-D-glycerate  (cytosol)
   Genes: HMPREF9444_RS00370 or gpmM or HMPREF9444_RS09955 or HMPREF9444_RS09975

12. 1,4-alpha-glucan branching enzyme (glycogen -> bglycogen) (GLBRAN2), EC 2.4.1.18
   Glycogen => Branching glycogen  (cytosol)
   Genes: glgB

13. Glycogen phosphorylase (GLCP2), EC 2.4.1.1
   Branching glycogen + Phosphate => D-Glucose 1-phosphate  (cytosol)
   Genes: HMPREF9444_RS06365

14. Glucose-1-phosphate adenylyltransferase (GLGC), EC 2.7.7.27
   ATP + D-Glucose 1-phosphate + H+ => ADPglucose + Diphosphate  (cytosol)
   Genes: glgC or glgC

15. Glycogen synthase (ADPGlc) (GLCS1), EC 2.4.1.21
   ADPglucose => ADP + Glycogen + H+  (cytosol)
   Genes: WP_009142874.1

16. Glycogen phosphorylase (GLCP)
   Glycogen + Phosphate => D-Glucose 1-phosphate  (cytosol)
   Genes: glgB or HMPREF9444_RS06365

17. Glycogen debranching enzyme (bglycogen -> glycogen) (GLDBRAN2), EC 2.4.1.18
   Branching glycogen => Glycogen  (cytosol)
   Genes: glgX